galactose degradation II in Arabidopsis thaliana
Subsystem of ARA (lmarmiesse/TIMViz), a genome-scale metabolic model of Arabidopsis thaliana. It holds 4 reactions and 13 genes.

reaction | equation | compartment | EC | gene rule | PMID
GALACTOKIN_RXN: GALACTOKIN-RXN | α-D-galactose + ATP → H+ + α-D-galactose 1-phosphate + ADP | cytosol | 2.7.1.6 | GalAK [AT3G10700] or GALK [AT3G06580] or GalAK [AT3G10700] or GALK [AT3G06580] or GalAK [AT3G10700] or GALK [AT3G06580] or GalAK [AT3G10700] or GALK [AT3G06580] | -
GALACTURIDYLYLTRANS_RXN: GALACTURIDYLYLTRANS-RXN | α-D-galactose 1-phosphate + UDP-D-glucose → UDP-α-D-galactose + α-D-glucose 1-phosphate | cytosol | 2.7.7.12 | AT5G18200 or AT5G18200 or AT5G18200 | -
UDPGLUCEPIM_RXN: UDPGLUCEPIM-RXN | UDP-D-glucose ⇌ UDP-α-D-galactose | cytosol | 5.1.3.2 | UGE3 [AT1G63180] or UGE2 [AT4G23920] or UGE5 [AT4G10960] or UGE1 [AT1G12780] or RHD1 [AT1G64440] or UGE3 [AT1G63180] or UGE2 [AT4G23920] or UGE5 [AT4G10960] or UGE1 [AT1G12780] or RHD1 [AT1G64440] or UGE3 [AT1G63180] or UGE2 [AT4G23920] or UGE5 [AT4G10960] or UGE1 [AT1G12780] or RHD1 [AT1G64440] or UGE3 [AT1G63180] or UGE2 [AT4G23920] or UGE5 [AT4G10960] or UGE1 [AT1G12780] or RHD1 [AT1G64440] or UGE3 [AT1G63180] or UGE2 [AT4G23920] or UGE5 [AT4G10960] or UGE1 [AT1G12780] or RHD1 [AT1G64440] or UGE3 [AT1G63180] or UGE2 [AT4G23920] or UGE5 [AT4G10960] or UGE1 [AT1G12780] or RHD1 [AT1G64440] | -
GLUC1PURIDYLTRANS_RXN: GLUC1PURIDYLTRANS-RXN | H+ + α-D-glucose 1-phosphate + UTP ⇌ diphosphate + UDP-D-glucose | cytosol | 2.7.7.9 | UGP2 [AT5G17310] or GQT-1684 or UGP1 [AT3G03250] or GlcNAc1pUT2 [AT2G35020] or USP [AT5G52560] or UGP2 [AT5G17310] or GQT-1684 or UGP1 [AT3G03250] or GlcNAc1pUT2 [AT2G35020] or USP [AT5G52560] or UGP2 [AT5G17310] or GQT-1684 or UGP1 [AT3G03250] or GlcNAc1pUT2 [AT2G35020] or USP [AT5G52560] or UGP2 [AT5G17310] or GQT-1684 or UGP1 [AT3G03250] or GlcNAc1pUT2 [AT2G35020] or USP [AT5G52560] or UGP2 [AT5G17310] or GQT-1684 or UGP1 [AT3G03250] or GlcNAc1pUT2 [AT2G35020] or USP [AT5G52560] | -